Organism: Homo sapiens
Category: Metabolic

Summary
A triglyceride (TG, triacylglycerol, TAG, or triacylglyceride) is an ester derived from glycerol and three fatty acids. Triglycerides are the main constituents of body fat in humans and other animals, as well as vegetable fat. They are also present in the blood to enable the bidirectional transference of adipose fat and blood glucose from the liver, and are a major component of human skin oils. (Wikipedia) De novo biosynthesis of triglycerides is also known as the phosphatidic acid pathway, and it is mainly associated with the liver and adipose tissue. All membrane-localized enzymes are coloured dark green in the image. First, dihydroxyacetone phosphate (or glycerone phosphate) from glycolysis is used by the cytosolic enzyme glycerol-3-phosphate dehydrogenase [NAD(+)] to synthesize sn-glycerol 3-phosphate. Second, the mitochondrial outer membrane enzyme glycerol-3-phosphate acyltransferase esterifies an acyl-group to the sn-1 position of sn-glycerol 3-phosphate to form 1-acyl-sn-glycerol 3-phosphate (lysophosphatidic acid or LPA). The next three steps are localized to the endoplasmic reticulum membrane. The enzyme 1-acyl-sn-glycerol-3-phosphate acyltransferase converts LPA into phosphatidic acid (1,2-diacyl-sn-glycerol 3-phosphate) by esterifying an acyl-group to the sn-2 position of the glycerol backbone. Next, magnesium-dependent phosphatidate phosphatase catalyzes the conversion of phosphatidic acid into diacylglycerol. Last, the enzyme diacylglycerol O-acyltransferase synthesizes triacylglycerol from diacylglycerol and a fatty acyl-CoA.

Steps
1. NADH + Dihydroxyacetone phosphate + Hydrogen Ion => NAD + Glycerol 3-phosphate; enzyme: Glycerol-3-phosphate dehydrogenase [NAD(+)], cytoplasmic (GPD1)
2. Isoeicosanoyl-CoA + Glycerol 3-phosphate => Coenzyme A + LPA(i-20:0/0:0); enzyme: Glycerol-3-phosphate acyltransferase 1, mitochondrial (GPAM)
3. LPA(i-20:0/0:0) + Lauroyl-CoA => Coenzyme A + PA(i-20:0/12:0); enzyme: 1-acyl-sn-glycerol-3-phosphate acyltransferase alpha (AGPAT1)
4. Water + PA(i-20:0/12:0) => DG(i-20:0/12:0/0:0) + Phosphate; enzyme: Phosphatidate phosphatase LPIN1 (LPIN1)
5. DG(i-20:0/12:0/0:0) + Isotridecanoyl-CoA => Coenzyme A + TG(i-20:0/12:0/i-13:0); enzyme: Diacylglycerol O-acyltransferase 1 (DGAT1)

Linked pathways
Glycolysis via Dihydroxyacetone phosphate

Proteins
Glycerol-3-phosphate acyltransferase 1, mitochondrial (GPAM, Q9HCL2); Glycerol-3-phosphate dehydrogenase [NAD(+)], cytoplasmic (GPD1, P21695); 1-acyl-sn-glycerol-3-phosphate acyltransferase alpha (AGPAT1, Q99943); Diacylglycerol O-acyltransferase 1 (DGAT1, O75907); Phosphatidate phosphatase LPIN1 (LPIN1, Q14693)

Metabolites
Coenzyme A; DG(i-20:0/12:0/0:0); Dihydroxyacetone phosphate; Glycerol 3-phosphate; Hydrogen Ion; Isoeicosanoyl-CoA; Isotridecanoyl-CoA; LPA(i-20:0/0:0); Lauroyl-CoA; NAD; NADH; PA(i-20:0/12:0); Phosphate; TG(i-20:0/12:0/i-13:0); Water

References
PMID 18238778, PMID 21873652, PMID 16214399, PMID 8944226, PMID 24549054, PMID 7772607, PMID 14702039, PMID 17974005

Pathway: De Novo Triacylglycerol Biosynthesis TG(i-20:0/12:0/i-13:0) (SMP0039885, PW040789)